2702.172 (emmamglass/bacterialvaginosis_interactions): Lysine biosynthesis
Organism: Gardnerella vaginalis
3 reactions and 6 genes.
The model file names no subsystems; reactions are grouped by the subsystem or pathway that their identifiers have in BiGG, VMH, KEGG or MetaCyc, so a group may be only a fragment of its pathway.
The model names genes by KEGG entries, such as bad:BAD_1085. These are probably homologs, not this organism's own genes.

- meso-2,6-Diaminopimelate + ATP + UDP-N-acetylmuramoyl-L-alanyl-D-glutamate → UDP-N-acetylmuramoyl-L-alanyl-D-gamma-glutamyl-meso-2-6-diaminopimelate + ADP + Phosphate + H+ in the cytosol. Udp-N-Acetylmuramoyl-L-Alanyl-D-Glutamate:(L)-Meso-2,6-Diaminoheptanedioate Gamma-Ligase (Adp-Forming) (EC 6.3.2.13), encoded by bad:BAD_1085 or smur:BWP33_05770 or sanw:G7063_06460.
- Ala-Ala + UDP-N-acetylmuramoyl-L-alanyl-D-gamma-glutamyl-meso-2-6-diaminopimelate + ATP ⇌ UDP-N-acetylmuramoyl-L-alanyl-D-glutamyl-6-carboxy-L-lysyl-D-alanyl- D-alanine + ADP + Phosphate + H+ in the cytosol. UDP-N-acetylmuramoyl-L-alanyl-D-glutamyl-meso-2,6-diaminopimeloyl-D-alanyl-D-alanine synthetase (EC 6.3.2.10, 6.3.2.15), encoded by slac:SKTS_14590 or gvg:HMPREF0421_20470.
- N-Succinyl-L-2,6-diaminopimelate + H2O ⇌ LL-2,6-Diaminopimelate + Succinate in the cytosol. N-Succinyl-LL-2,6-diaminoheptanedioate amidohydrolase (EC 3.5.1.18), encoded by sgo:SGO_0459.